Lactobacillus plantarum strain Nizo2485 (Tjmoutinho/Lactobacillus): Phenylalanine, tyrosine and tryptophan biosynthesis
Organism: Lactiplantibacillus plantarum
16 reactions and 13 genes.
The model file names no subsystems; reactions are grouped by the subsystem or pathway that their identifiers have in BiGG, VMH, KEGG or MetaCyc, so a group may be only a fragment of its pathway.

reaction | equation | compartment | EC | gene rule | PMID
ATP:shikimate 3-phosphotransferase | ATP + Shikimate ⇌ ADP + H+ + 3-phosphoshikimate | cytosol | 2.7.1.71 | 1590_._204_._peg_._96 | -
Phosphoenolpyruvate:3-phosphoshikimate 5-O-(1-carboxyvinyl)-transferase | Phosphoenolpyruvate + 3-phosphoshikimate → Phosphate + 5-O--1-Carboxyvinyl-3-phosphoshikimate | cytosol | 2.5.1.19 | - | -
5-O-(1-Carboxyvinyl)-3-phosphoshikimate phosphate-lyase (chorismate-forming) | 5-O--1-Carboxyvinyl-3-phosphoshikimate → Phosphate + Chorismate | cytosol | 4.2.3.5 | 1590_._204_._peg_._92 | -
Chorismate pyruvate-lyase (amino-accepting) | L-Glutamine + Chorismate → Pyruvate + L-Glutamate + H+ + Anthranilate | cytosol | 4.1.3.27 | 1590_._204_._peg_._423 | -
N-(5-Phospho-D-ribosyl)anthranilate:pyrophosphate phosphoribosyl-transferase | Anthranilate + PRPP → PPi + H+ + N-5-phosphoribosyl-anthranilate | cytosol | 2.4.2.18 | 1590_._204_._peg_._421 | -
N-(5-Phospho-beta-D-ribosyl)anthranilate ketol-isomerase | N-5-phosphoribosyl-anthranilate ⇌ 1-(2-carboxyphenylamino)-1-deoxyribulose 5-phosphate | cytosol | 5.3.1.24 | 1590_._204_._peg_._419 | -
1-(2-Carboxyphenylamino)-1-deoxy-D-ribulose-5-phosphate carboxy-lyase(cyclizing) | H+ + 1-(2-carboxyphenylamino)-1-deoxyribulose 5-phosphate → H2O + CO2 + Indoleglycerol phosphate | cytosol | 4.1.1.48 | 1590_._204_._peg_._420 | -
(1S,2R)-1-C-(indol-3-yl)glycerol 3-phosphate D-glyceraldehyde-3-phosphate-lyase | Indoleglycerol phosphate ⇌ Glyceraldehyde3-phosphate + indol | cytosol | 4.1.2.8, 4.2.1.20 | 1590_._204_._peg_._417 and 1590_._204_._peg_._418 | -
L-serine hydro-lyase (adding indole; L-tryptophan-forming) | L-Serine + indol → H2O + L-Tryptophan | cytosol | 4.2.1.122, 4.2.1.20 | 1590_._204_._peg_._417 and 1590_._204_._peg_._418 | -
chorismate pyruvate-lyase (amino-accepting; anthranilate-forming) | NH3 + Chorismate → H2O + Pyruvate + H+ + Anthranilate | cytosol | 4.1.3.27 | 1590_._204_._peg_._423 | -
Prephenate:NAD+ oxidoreductase(decarboxylating) | NAD + Prephenate → NADH + CO2 + p-hydroxyphenylpyruvate | cytosol | 1.3.1.12 | 1590_._204_._peg_._95 | -
Prephenate:NADP+ oxidoreductase(decarboxylating) | NADP + Prephenate → NADPH + CO2 + p-hydroxyphenylpyruvate | cytosol | 1.3.1.13 | 1590_._204_._peg_._95 | -
Shikimate:NADP+ 3-oxidoreductase | NADP + Shikimate ⇌ NADPH + H+ + 3-Dehydroshikimate | cytosol | 1.1.1.25, 1.1.1.282 | 1590_._204_._peg_._1519 | -
Phosphoenolpyruvate:D-erythrose-4-phosphate C-(1-carboxyvinyl)transferase (phosphate hydrolysing, 2-carboxy-2-oxoethyl-forming) | H2O + Phosphoenolpyruvate + D-Erythrose4-phosphate → Phosphate + DAHP | cytosol | 2.5.1.54, 4.1.2.15 | 1590_._204_._peg_._1885 | -
2-Dehydro-3-deoxy-D-arabino-heptonate 7-phosphate phosphate-lyase (cyclyzing) | DAHP → Phosphate + 5-Dehydroquinate | cytosol | 4.2.3.4 | 1590_._204_._peg_._1884 | -
3-Dehydroquinate hydro-lyase | 5-Dehydroquinate → H2O + 3-Dehydroshikimate | cytosol | 4.2.1.10 | 1590_._204_._peg_._1517 | -

Genes: 1590_._204_._peg_._417, 1590_._204_._peg_._418, 1590_._204_._peg_._96, 1590_._204_._peg_._95, 1590_._204_._peg_._1884, 1590_._204_._peg_._423, 1590_._204_._peg_._1519, 1590_._204_._peg_._92, 1590_._204_._peg_._419, 1590_._204_._peg_._421, 1590_._204_._peg_._1517, 1590_._204_._peg_._1885, 1590_._204_._peg_._420